# Glycerolipid metabolism - Chlamydia trachomatis L2/434/Bu
KEGG pathway ctb00561
Organism: Chlamydia trachomatis L2/434/Bu (Prokaryotes > Bacteria > Chlamydiota > Chlamydia)
Projected from a reference pathway through KEGG orthologs, so not all of it need apply to this organism.
Class: Metabolism > Lipid metabolism

## Triacylglycerol biosynthesis (module M00089, partly present)
1. sn-Glycerol 3-phosphate => 1-Acyl-sn-glycerol 3-phosphate. sn-Glycerol 3-phosphate + Acyl-CoA <=> 1-Acyl-sn-glycerol 3-phosphate + CoA (R00851, EC 2.3.1.15). Catalysed by glycerol-3-phosphate O-acyltransferase: plsB (CTL0176).
2. 1-Acyl-sn-glycerol 3-phosphate => Phosphatidate. Phosphatidate + CoA <=> 1-Acyl-sn-glycerol 3-phosphate + Acyl-CoA (R02241, EC 2.3.1.51). Catalysed by 1-acyl-sn-glycerol-3-phosphate acyltransferase: CTL0144, plsC (CTL0713).
3. Phosphatidate => 1,2-Diacyl-sn-glycerol. Reaction R02239. No gene is listed for this step.
4. 1,2-Diacyl-sn-glycerol => Triacylglycerol. Reaction R02251. No gene is listed for this step.

## Further reactions
  Acyl-[acyl-carrier protein] => Acyl phosphate. Acyl-[acyl-carrier protein] + Orthophosphate <=> Acyl phosphate + Acyl-carrier protein (R12240, EC 2.3.1.274). Catalysed by phosphate acyltransferase: plsX (CTL0182).
